Cardiolipin Biosynthesis CL(20:3(11Z,14Z,17Z)/18:4(6Z,9Z,12Z,15Z)/22:5(7Z,10Z,13Z,16Z,19Z)/16:1(9Z)) (SMP0244235)

Organism: Homo sapiens
Category: Metabolite Pathway / Metabolic

Description
Cardiolipin (CL) is an important component of the inner mitochondrial membrane where it constitutes about 20% of the total lipid composition. It is essential for the optimal function of numerous enzymes that are involved in mitochondrial energy metabolism (Wikipedia). Cardiolipin biosynthesis occurs mainly in the mitochondria, but there also exists an alternative synthesis route for CDP-diacylglycerol that takes place in the endoplasmic reticulum. This second route may supplement this pathway. All membrane-localized enzymes are coloured dark green in the image. First, dihydroxyacetone phosphate (or glycerone phosphate) from glycolysis is used by the cytosolic enzyme glycerol-3-phosphate dehydrogenase [NAD(+)] to synthesize sn-glycerol 3-phosphate. Second, the mitochondrial outer membrane enzyme glycerol-3-phosphate acyltransferase esterifies an acyl-group to the sn-1 position of sn-glycerol 3-phosphate to form 1-acyl-sn-glycerol 3-phosphate (lysophosphatidic acid or LPA). Third, the enzyme 1-acyl-sn-glycerol-3-phosphate acyltransferase converts LPA into phosphatidic acid (PA or 1,2-diacyl-sn-glycerol 3-phosphate) by esterifying an acyl-group to the sn-2 position of the glycerol backbone. PA is then transferred to the inner mitochondrial membrane to continue cardiolipin synthesis. Fourth, magnesium-dependent phosphatidate cytidylyltransferase catalyzes the conversion of PA into CDP-diacylglycerol. Fifth, CDP-diacylglycerol--glycerol-3-phosphate 3-phosphatidyltransferase synthesizes phosphatidylglycerophosphate (PGP). Sixth, phosphatidylglycerophosphatase and protein-tyrosine phosphatase dephosphorylates PGP to form phosphatidylglycerol (PG). Last, cardiolipin synthase catalyzes the synthesis of cardiolipin by transferring a phosphatidyl group from a second CDP-diacylglycerol to PG. It requires a divalent metal cation cofactor.

Reactions among these elements
1. Dihydroxyacetone phosphate + NADH => Glycerol 3-phosphate + NAD; enzyme: Glycerol-3-phosphate dehydrogenase [NAD(+)], cytoplasmic (GPD1)

Proteins
Glycerol-3-phosphate dehydrogenase [NAD(+)], cytoplasmic (GPD1, P21695); 1-Acyl-sn-glycerol-3-phosphate acyltransferase epsilon (AGPAT5, Q9NUQ2); Phosphatidate cytidylyltransferase 2 (CDS2, O95674); CDP-diacylglycerol--glycerol-3-phosphate 3-phosphatidyltransferase, mitochondrial (PGS1, Q32NB8); Phosphatidylglycerophosphatase and protein-tyrosine phosphatase 1 (PTPMT1, Q8WUK0); Cardiolipin synthase (CRLS1, Q9UJA2); Glycerol-3-phosphate acyltransferase

Genes in the diagram
GPAM

Metabolites
CDP-DG(22:5(7Z,10Z,13Z,16Z,19Z)/16:1(9Z)); Coenzyme A; Cytidine monophosphate; Cytidine triphosphate; Dihydroxyacetone phosphate; Eicosatrienoyl-CoA; Glycerol 3-phosphate; Hydrogen Ion; NAD; NADH; PG(16:0/16:0); Phosphate; Pyrophosphate; Stearidonoyl-CoA; Water

References
PMID 16678169, PMID 21173190, PMID 22409430, PMID 18238778, PMID 16460752, PMID 24549054, PMID 7772607, PMID 14702039, PMID 17974005